A KEGG organism pathway
Organism: Thermoanaerobacter kivui (Prokaryotes > Bacteria > Clostridia > Thermoanaerobacter) (part 3 of 5)
Genes are placed on KEGG's reference pathway by orthology. The organism may not use every step.

Reaction sequence 37:
8) LL-2,6-Diaminoheptanedioate <=> meso-2,6-Diaminoheptanedioate (R02735, EC 5.1.1.7). Catalysed by diaminopimelate epimerase: dapF (TKV_c14270).
9) meso-2,6-Diaminoheptanedioate <=> L-Lysine. meso-2,6-Diaminoheptanedioate <=> L-Lysine + CO2 (R00451, EC 4.1.1.20). Catalysed by diaminopimelate decarboxylase: lysA (TKV_c18100).

Reaction sequence 38 (genes listed for only part of it):
1) Cob(II)yrinate a,c diamide <=> Adenosyl cobyrinate a,c diamide. 2 ATP + 2 Cob(II)yrinate a,c diamide + [Reduced NADPH---hemoprotein reductase] <=> 2 Triphosphate + 2 Adenosyl cobyrinate a,c diamide + [Oxidized NADPH---hemoprotein reductase] (R12184, EC 2.5.1.17). Catalysed by cob(I)alamin adenosyltransferase: btuR1 (TKV_c03050), btuR2 (TKV_c08540).
2) Adenosyl cobyrinate a,c diamide <=> Adenosyl cobyrinate hexaamide. Adenosyl cobyrinate a,c diamide + 4 L-Glutamine + 4 ATP + 4 H2O <=> Adenosyl cobyrinate hexaamide + 4 L-Glutamate + 4 Orthophosphate + 4 ADP (R05225, EC 6.3.5.10). Catalysed by adenosylcobyric acid synthase: cobQ (TKV_c03130).
3) Adenosyl cobyrinate hexaamide <=> Adenosyl cobinamide. ATP + Adenosyl cobyrinate hexaamide + (R)-1-Aminopropan-2-ol <=> ADP + Orthophosphate + Adenosyl cobinamide (R07302, EC 6.3.1.10). Catalysed by adenosylcobinamide-phosphate synthase: cobD1 (TKV_c03140).
4) Adenosyl cobinamide <=> Adenosyl cobinamide phosphate. Adenosyl cobinamide + ATP <=> Adenosyl cobinamide phosphate + ADP (R05221, EC 2.7.1.156). Catalysed by adenosylcobinamide kinase / adenosylcobinamide-phosphate guanylyltransferase: cobU (TKV_c03180). Alternatively: Adenosyl cobinamide + GTP <=> Adenosyl cobinamide phosphate + GDP (R06558, EC 2.7.1.156). Catalysed by adenosylcobinamide kinase / adenosylcobinamide-phosphate guanylyltransferase: cobU.
- Alternative to steps 3-4: Adenosyl cobyrinate hexaamide <=> Adenosyl cobinamide phosphate. Adenosyl cobyrinate hexaamide + D-1-Aminopropan-2-ol O-phosphate + ATP <=> Adenosyl cobinamide phosphate + ADP + Orthophosphate (R06529, EC 6.3.1.10). Catalysed by adenosylcobinamide-phosphate synthase: cobD1.
5) Adenosyl cobinamide phosphate <=> Adenosine-GDP-cobinamide. Adenosyl cobinamide phosphate + GTP <=> Adenosine-GDP-cobinamide + Diphosphate (R05222, EC 2.7.7.62). Catalysed by adenosylcobinamide kinase / adenosylcobinamide-phosphate guanylyltransferase: cobU.
6) New starting compound: Dimethylbenzimidazole <=> N1-(5-Phospho-alpha-D-ribosyl)-5,6-dimethylbenzimidazole. Nicotinate D-ribonucleotide + Dimethylbenzimidazole <=> Nicotinate + N1-(5-Phospho-alpha-D-ribosyl)-5,6-dimethylbenzimidazole + H+ (R04148, EC 2.4.2.21). Catalysed by nicotinate-nucleotide--dimethylbenzimidazole phosphoribosyltransferase: cobT (TKV_c15640).
7) N1-(5-Phospho-alpha-D-ribosyl)-5,6-dimethylbenzimidazole <=> alpha-Ribazole. Reaction R04594. No gene is listed for this step.
8) Adenosine-GDP-cobinamide + alpha-Ribazole <=> Cobamide coenzyme. Cobamide coenzyme + GMP <=> Adenosine-GDP-cobinamide + alpha-Ribazole (R05223, EC 2.7.8.26). Catalysed by adenosylcobinamide-GDP ribazoletransferase: cobS (TKV_c19660).

Reaction sequence 39 (genes listed for only part of it):
1) GTP <=> 2,5-Diamino-6-(5-phospho-D-ribosylamino)pyrimidin-4(3H)-one. GTP + 4 H2O <=> Formate + 2,5-Diamino-6-(5-phospho-D-ribosylamino)pyrimidin-4(3H)-one + 2 Orthophosphate (R00425, EC 3.5.4.25). Catalysed by 3,4-dihydroxy 2-butanone 4-phosphate synthase / GTP cyclohydrolase II: ribBA (TKV_c00230).
2) 2,5-Diamino-6-(5-phospho-D-ribosylamino)pyrimidin-4(3H)-one <=> 5-Amino-6-(5'-phosphoribosylamino)uracil. 2,5-Diamino-6-(5-phospho-D-ribosylamino)pyrimidin-4(3H)-one + H2O <=> 5-Amino-6-(5'-phosphoribosylamino)uracil + Ammonia (R03459, EC 3.5.4.26). Catalysed by diaminohydroxyphosphoribosylaminopyrimidine deaminase / 5-amino-6-(5-phosphoribosylamino)uracil reductase: ribD (TKV_c00210).
3) 5-Amino-6-(5'-phosphoribosylamino)uracil <=> 5-Amino-6-(5'-phospho-D-ribitylamino)uracil. 5-Amino-6-(5'-phospho-D-ribitylamino)uracil + NADP+ <=> 5-Amino-6-(5'-phosphoribosylamino)uracil + NADPH + H+ (R03458, EC 1.1.1.193). Catalysed by diaminohydroxyphosphoribosylaminopyrimidine deaminase / 5-amino-6-(5-phosphoribosylamino)uracil reductase: ribD.
4) 5-Amino-6-(5'-phospho-D-ribitylamino)uracil <=> 5-Amino-6-(1-D-ribitylamino)uracil. Reaction R07280. No gene is listed for this step.
5) New starting compound: D-Ribulose 5-phosphate <=> L-3,4-Dihydroxybutan-2-one 4-phosphate. D-Ribulose 5-phosphate <=> L-3,4-Dihydroxybutan-2-one 4-phosphate + Formate (R07281, EC 4.1.99.12). Catalysed by 3,4-dihydroxy 2-butanone 4-phosphate synthase / GTP cyclohydrolase II: ribBA.
6) 5-Amino-6-(1-D-ribitylamino)uracil + L-3,4-Dihydroxybutan-2-one 4-phosphate <=> 6,7-Dimethyl-8-(D-ribityl)lumazine. 5-Amino-6-(1-D-ribitylamino)uracil + L-3,4-Dihydroxybutan-2-one 4-phosphate <=> 6,7-Dimethyl-8-(D-ribityl)lumazine + 2 H2O + Orthophosphate (R04457, EC 2.5.1.78). Catalysed by 6,7-dimethyl-8-ribityllumazine synthase: ribH (TKV_c00240).
7) 6,7-Dimethyl-8-(D-ribityl)lumazine <=> Riboflavin. 2 6,7-Dimethyl-8-(D-ribityl)lumazine <=> Riboflavin + 5-Amino-6-(1-D-ribitylamino)uracil (R00066, EC 2.5.1.9). Catalysed by riboflavin synthase: ribE (TKV_c00220).
8) Riboflavin <=> FMN. ATP + Riboflavin <=> ADP + FMN (R00549, EC 2.7.1.26). Catalysed by riboflavin kinase / FMN adenylyltransferase: ribF (TKV_c13060).
9) FMN <=> FAD. ATP + FMN <=> Diphosphate + FAD (R00161, EC 2.7.7.2). Catalysed by riboflavin kinase / FMN adenylyltransferase: ribF.

Reaction sequence 40:
1) ADP <=> dADP. dADP + Thioredoxin disulfide + H2O <=> Thioredoxin + ADP (R02017, EC 1.17.4.1). Catalysed by ribonucleoside-diphosphate reductase alpha chain: TKV_c21000.
2) dADP <=> dATP. ATP + dADP <=> ADP + dATP (R01137, EC 2.7.4.6). Catalysed by nucleoside-diphosphate kinase: ndk.
3) New starting compound: GDP <=> dGDP. dGDP + Thioredoxin disulfide + H2O <=> GDP + Thioredoxin (R02019, EC 1.17.4.1). Catalysed by ribonucleoside-diphosphate reductase alpha chain: TKV_c21000.
4) dGDP <=> dGTP. ATP + dGDP <=> ADP + dGTP (R01857, EC 2.7.4.6). Catalysed by nucleoside-diphosphate kinase: ndk.
5) New starting compound: CDP <=> dCDP. dCDP + Thioredoxin disulfide + H2O <=> Thioredoxin + CDP (R02024, EC 1.17.4.1). Catalysed by ribonucleoside-diphosphate reductase alpha chain: TKV_c21000.
6) dCDP <=> dCTP. ATP + dCDP <=> ADP + dCTP (R02326, EC 2.7.4.6). Catalysed by nucleoside-diphosphate kinase: ndk.
7) New starting compound: UDP <=> dUDP. dUDP + Thioredoxin disulfide + H2O <=> Thioredoxin + UDP (R02018, EC 1.17.4.1). Catalysed by ribonucleoside-diphosphate reductase alpha chain: TKV_c21000.
8) dUDP <=> dUTP. ATP + dUDP <=> ADP + dUTP (R02331, EC 2.7.4.6). Catalysed by nucleoside-diphosphate kinase: ndk.

Reaction sequence 41 (genes listed for only part of it):
1) L-Aspartate <=> 4-Phospho-L-aspartate. Reaction R00480 (dapG), as in step 1 of reaction sequence 9.
2) 4-Phospho-L-aspartate <=> L-Aspartate 4-semialdehyde. Reaction R02291 (asd), as in step 2 of reaction sequence 9.
3) L-Aspartate 4-semialdehyde <=> L-Homoserine. Reaction R01773 (hom1, hom2), as in step 3 of reaction sequence 9. Alternatively: Reaction R01775 (hom1, hom2), as in step 3 of reaction sequence 9.
4) L-Homoserine <=> O-Succinyl-L-homoserine. Succinyl-CoA + L-Homoserine <=> CoA + O-Succinyl-L-homoserine (R01777, EC 2.3.1.46). Catalysed by homoserine O-acetyltransferase/O-succinyltransferase: metX (TKV_c18620).
5) O-Succinyl-L-homoserine <=> L-Cystathionine. Reaction R03260. No gene is listed for this step.
6) From the product of step 3: L-Homoserine <=> O-Phospho-L-homoserine. Reaction R01771 (thrB), as in step 4 of reaction sequence 9.
7) O-Phospho-L-homoserine <=> L-Cystathionine. Reaction R13363. No gene is listed for this step.
8) L-Cystathionine <=> L-Homocysteine. L-Cystathionine + H2O <=> L-Homocysteine + Ammonia + Pyruvate (R01286, EC 4.4.1.13). Catalysed by cysteine-S-conjugate beta-lyase: patB (TKV_c02200).
9) L-Homocysteine <=> L-Methionine. 5-Methyltetrahydrofolate + L-Homocysteine <=> Tetrahydrofolate + L-Methionine (R00946, EC 2.1.1.13). Catalysed by 5-methyltetrahydrofolate--homocysteine methyltransferase: metH (TKV_c16750).

Reaction sequence 42 (genes listed for only part of it):
1) D-Glyceraldehyde 3-phosphate + Pyruvate <=> 1-Deoxy-D-xylulose 5-phosphate. Pyruvate + D-Glyceraldehyde 3-phosphate <=> 1-Deoxy-D-xylulose 5-phosphate + CO2 (R05636, EC 2.2.1.7). Catalysed by 1-deoxy-D-xylulose-5-phosphate synthase: dxs (TKV_c12140).
2) 1-Deoxy-D-xylulose 5-phosphate <=> 2-C-Methyl-D-erythritol 4-phosphate. 2-C-Methyl-D-erythritol 4-phosphate + NADP+ <=> 1-Deoxy-D-xylulose 5-phosphate + NADPH + H+ (R05688, EC 1.1.1.267). Catalysed by 1-deoxy-D-xylulose-5-phosphate reductoisomerase: dxr (TKV_c13220).
3) 2-C-Methyl-D-erythritol 4-phosphate <=> 4-(Cytidine 5'-diphospho)-2-C-methyl-D-erythritol. 2-C-Methyl-D-erythritol 4-phosphate + CTP <=> 4-(Cytidine 5'-diphospho)-2-C-methyl-D-erythritol + Diphosphate (R05633, EC 2.7.7.60). Catalysed by 2-C-methyl-D-erythritol 4-phosphate cytidylyltransferase: ispD (TKV_c20850).
4) 4-(Cytidine 5'-diphospho)-2-C-methyl-D-erythritol <=> 2-Phospho-4-(cytidine 5'-diphospho)-2-C-methyl-D-erythritol. 4-(Cytidine 5'-diphospho)-2-C-methyl-D-erythritol + ATP <=> 2-Phospho-4-(cytidine 5'-diphospho)-2-C-methyl-D-erythritol + ADP (R05634, EC 2.7.1.148). Catalysed by 4-diphosphocytidyl-2-C-methyl-D-erythritol kinase: ispE (TKV_c22910).
5) 2-Phospho-4-(cytidine 5'-diphospho)-2-C-methyl-D-erythritol <=> 2-C-Methyl-D-erythritol 2,4-cyclodiphosphate. 2-Phospho-4-(cytidine 5'-diphospho)-2-C-methyl-D-erythritol <=> 2-C-Methyl-D-erythritol 2,4-cyclodiphosphate + CMP (R05637, EC 4.6.1.12). Catalysed by 2-C-methyl-D-erythritol 2,4-cyclodiphosphate synthase: ispF (TKV_c20830).
6) 2-C-Methyl-D-erythritol 2,4-cyclodiphosphate <=> 1-Hydroxy-2-methyl-2-butenyl 4-diphosphate. 2-C-Methyl-D-erythritol 2,4-cyclodiphosphate + 2 Reduced ferredoxin <=> 1-Hydroxy-2-methyl-2-butenyl 4-diphosphate + H2O + 2 Oxidized ferredoxin (R08689, EC 1.17.7.1). Catalysed by (E)-4-hydroxy-3-methylbut-2-enyl-diphosphate synthase: ispG (TKV_c13170). Alternatively: 1-Hydroxy-2-methyl-2-butenyl 4-diphosphate + H2O + Oxidized flavodoxin <=> 2-C-Methyl-D-erythritol 2,4-cyclodiphosphate + Reduced flavodoxin (R10859, EC 1.17.7.3). Catalysed by (E)-4-hydroxy-3-methylbut-2-enyl-diphosphate synthase: ispG.
7) 1-Hydroxy-2-methyl-2-butenyl 4-diphosphate <=> Isopentenyl diphosphate. 1-Hydroxy-2-methyl-2-butenyl 4-diphosphate + 2 Reduced ferredoxin + 2 H+ <=> Isopentenyl diphosphate + 2 Oxidized ferredoxin + H2O (R05884, EC 1.17.7.4). Catalysed by 4-hydroxy-3-methylbut-2-en-1-yl diphosphate reductase: ispH (TKV_c12690).
8) Isopentenyl diphosphate <=> Dimethylallyl diphosphate. Reaction R01123. No gene is listed for this step.

Reaction sequence 43 (genes listed for only part of it):
1) Uroporphyrinogen III <=> Precorrin 2. Reaction R03194 (hemD), as in step 1 of reaction sequence 30.
2) Precorrin 2 <=> Precorrin 3A. S-Adenosyl-L-methionine + Precorrin 2 <=> S-Adenosyl-L-homocysteine + Precorrin 3A + H+ (R03948, EC 2.1.1.130). Catalysed by precorrin-2/cobalt-factor-2 C20-methyltransferase: cbiL.
3) Precorrin 3A <=> Precorrin 3B. Reaction R05217. No gene is listed for this step.
4) Precorrin 3B <=> Precorrin 4. S-Adenosyl-L-methionine + Precorrin 3B <=> S-Adenosyl-L-homocysteine + Precorrin 4 (R05180, EC 2.1.1.131). Catalysed by precorrin-3B C17-methyltransferase / cobalt-factor III methyltransferase: cbiH.
5) Precorrin 4 <=> Precorrin 5. S-Adenosyl-L-methionine + Precorrin 4 <=> S-Adenosyl-L-homocysteine + Precorrin 5 (R05181, EC 2.1.1.133). Catalysed by precorrin-4/cobalt-precorrin-4 C11-methyltransferase: cbiF.
6) Precorrin 5 <=> Precorrin 6X. Reaction R05219. No gene is listed for this step.
7) Precorrin 6X <=> Precorrin 6Y. Precorrin 6Y + NADP+ <=> Precorrin 6X + NADPH + H+ (R05150, EC 1.3.1.54). Catalysed by precorrin-6A/cobalt-precorrin-6A reductase: cbiJ.
8) Precorrin 6Y <=> Precorrin 8X. Reaction R05149. No gene is listed for this step.
9) Precorrin 8X <=> Hydrogenobyrinate (R05177, EC 5.4.99.61). Catalysed by precorrin-8X/cobalt-precorrin-8 methylmutase: cbiC.
10) Hydrogenobyrinate <=> Hydrogenobyrinate a,c diamide. Hydrogenobyrinate + 2 L-Glutamine + 2 ATP + 2 H2O <=> Hydrogenobyrinate a,c diamide + 2 Orthophosphate + 2 L-Glutamate + 2 ADP (R05224, EC 6.3.5.9). Catalysed by cobyrinic acid a,c-diamide synthase: cobB.
11) Hydrogenobyrinate a,c diamide <=> Cob(II)yrinate a,c diamide. Hydrogenobyrinate a,c diamide + Cobalt ion + ATP + H2O <=> Cob(II)yrinate a,c diamide + Orthophosphate + ADP + H+ (R05227, EC 6.6.1.2). Catalysed by cobaltochelatase CobN: cobN2 (TKV_c05110), bchH (TKV_c09690), cobN3 (TKV_c10280), TKV_c10300, cobN4 (TKV_c16570).

Reaction sequence 44 (genes listed for only part of it):
1) Sulfur-carrier protein <=> Adenylyl-[sulfur-carrier protein]. Sulfur-carrier protein + ATP <=> Adenylyl-[sulfur-carrier protein] + Diphosphate (R07459, EC 2.7.7.73). Catalysed by sulfur carrier protein ThiS adenylyltransferase: thiF (TKV_c08380).
2) Adenylyl-[sulfur-carrier protein] <=> Thiocarboxy-[sulfur-carrier protein]. [Enzyme]-S-sulfanylcysteine + Adenylyl-[sulfur-carrier protein] + Reduced acceptor <=> AMP + Thiocarboxy-[sulfur-carrier protein] + [Enzyme]-cysteine + Acceptor (R07461, EC 2.8.1.4). Catalysed by tRNA uracil 4-sulfurtransferase: thiI (TKV_c15580).
3) New starting compound: L-Tyrosine <=> Iminoglycine. L-Tyrosine + S-Adenosyl-L-methionine + Reduced acceptor <=> Iminoglycine + 4-Cresol + 5'-Deoxyadenosine + L-Methionine + Acceptor (R10246, EC 4.1.99.19). Catalysed by 2-iminoacetate synthase: thiH1 (TKV_c05810), thiH2 (TKV_c08370), thiH3 (TKV_c11110).
4) 1-Deoxy-D-xylulose 5-phosphate + Iminoglycine + Thiocarboxy-[sulfur-carrier protein] <=> 2-[(2R,5Z)-2-Carboxy-4-methylthiazol-5(2H)-ylidene]ethyl phosphate. 1-Deoxy-D-xylulose 5-phosphate + Iminoglycine + Thiocarboxy-[sulfur-carrier protein] <=> 2-[(2R,5Z)-2-Carboxy-4-methylthiazol-5(2H)-ylidene]ethyl phosphate + Sulfur-carrier protein + 2 H2O (R10247, EC 2.8.1.10). Catalysed by thiazole synthase: thiG (TKV_c08360).
5) 2-[(2R,5Z)-2-Carboxy-4-methylthiazol-5(2H)-ylidene]ethyl phosphate <=> 2-(2-Carboxy-4-methylthiazol-5-yl)ethyl phosphate. Reaction R09977. No gene is listed for this step.
6) New starting compound: Aminoimidazole ribotide <=> 4-Amino-2-methyl-5-(phosphooxymethyl)pyrimidine. Aminoimidazole ribotide + S-Adenosyl-L-methionine <=> 4-Amino-2-methyl-5-(phosphooxymethyl)pyrimidine + 5'-Deoxyadenosine + L-Methionine + Formate + CO (R03472, EC 4.1.99.17). Catalysed by phosphomethylpyrimidine synthase: thiC (TKV_c18650).
7) 4-Amino-2-methyl-5-(phosphooxymethyl)pyrimidine <=> 4-Amino-5-hydroxymethyl-2-methylpyrimidine diphosphate. Reaction R04509 (thiD), as in step 3 of reaction sequence 24.
8) 4-Amino-5-hydroxymethyl-2-methylpyrimidine diphosphate + 2-(2-Carboxy-4-methylthiazol-5-yl)ethyl phosphate <=> Thiamin monophosphate. 4-Amino-5-hydroxymethyl-2-methylpyrimidine diphosphate + 2-(2-Carboxy-4-methylthiazol-5-yl)ethyl phosphate <=> Thiamin monophosphate + Diphosphate + CO2 (R10712, EC 2.5.1.3). Catalysed by thiamine-phosphate pyrophosphorylase: thiE1, thiE2.
9) Thiamin monophosphate <=> Thiamin diphosphate. Reaction R00617. No gene is listed for this step.

Reaction sequence 45 (genes listed for only part of it):
1) L-Glutamate <=> L-Glutamyl-tRNA(Glu). tRNA(Glu) + L-Glutamate + ATP <=> L-Glutamyl-tRNA(Glu) + Diphosphate + AMP (R05578, EC 6.1.1.17, 6.1.1.24). Catalysed by glutamyl-tRNA synthetase: gltX2 (TKV_c09590); nondiscriminating glutamyl-tRNA synthetase: gltX1 (TKV_c20800).
2) L-Glutamyl-tRNA(Glu) <=> (S)-4-Amino-5-oxopentanoate. L-Glutamyl-tRNA(Glu) + NADPH + H+ <=> (S)-4-Amino-5-oxopentanoate + tRNA(Glu) + NADP+ (R04109, EC 1.2.1.70). Catalysed by glutamyl-tRNA reductase: hemA (TKV_c03300).
3) (S)-4-Amino-5-oxopentanoate <=> 5-Aminolevulinate. 5-Aminolevulinate <=> (S)-4-Amino-5-oxopentanoate (R02272, EC 5.4.3.8). Catalysed by glutamate-1-semialdehyde 2,1-aminomutase: hemL (TKV_c03370).
4) 5-Aminolevulinate <=> Porphobilinogen. 2 5-Aminolevulinate <=> Porphobilinogen + 2 H2O (R00036, EC 4.2.1.24). Catalysed by porphobilinogen synthase: hemB (TKV_c03330).
5) Porphobilinogen <=> Hydroxymethylbilane. 4 Porphobilinogen + H2O <=> Hydroxymethylbilane + 4 Ammonia (R00084, EC 2.5.1.61). Catalysed by hydroxymethylbilane synthase: hemC (TKV_c03310).
6) Hydroxymethylbilane <=> Uroporphyrinogen III. Hydroxymethylbilane <=> Uroporphyrinogen III + H2O (R03165, EC 4.2.1.75). Catalysed by uroporphyrinogen III methyltransferase / synthase: hemD.
7) Uroporphyrinogen III <=> Coproporphyrinogen III. Reaction R03197. No gene is listed for this step.
8) Coproporphyrinogen III <=> Protoporphyrinogen IX. Coproporphyrinogen III + 2 S-Adenosyl-L-methionine <=> Protoporphyrinogen IX + 2 CO2 + 2 L-Methionine + 2 5'-Deoxyadenosine (R06895, EC 1.3.98.3). Catalysed by oxygen-independent coproporphyrinogen III oxidase: hemN1 (TKV_c09450).
9) Protoporphyrinogen IX <=> Protoporphyrin. Reaction R03222 or R09489 or R12605. No gene is listed for this step.
10) Protoporphyrin <=> Heme. Reaction R00310. No gene is listed for this step.

Reaction sequence 46:
1) L-Glutamine <=> Carbamoyl phosphate. 2 ATP + L-Glutamine + HCO3- + H2O <=> 2 ADP + Orthophosphate + L-Glutamate + Carbamoyl phosphate (R00575, EC 6.3.5.5). Catalysed by carbamoyl-phosphate synthase large subunit: carB (TKV_c22190); carbamoyl-phosphate synthase small subunit: carA (TKV_c22200).
2) Carbamoyl phosphate <=> N-Carbamoyl-L-aspartate. Carbamoyl phosphate + L-Aspartate <=> Orthophosphate + N-Carbamoyl-L-aspartate (R01397, EC 2.1.3.2). Catalysed by aspartate carbamoyltransferase catalytic subunit: pyrB (TKV_c14430).
3) N-Carbamoyl-L-aspartate <=> (S)-Dihydroorotate. (S)-Dihydroorotate + H2O <=> N-Carbamoyl-L-aspartate (R01993, EC 3.5.2.3). Catalysed by dihydroorotase: pyrC (TKV_c14420).
4) (S)-Dihydroorotate <=> Orotate. (S)-Dihydroorotate + NAD+ <=> Orotate + H+ + NADH (R01869, EC 1.3.1.14). Catalysed by dihydroorotate dehydrogenase electron transfer subunit: pyrK (TKV_c14400); dihydroorotate dehydrogenase (NAD+) catalytic subunit: pyrD (TKV_c14390).
5) Orotate + 5-Phospho-alpha-D-ribose 1-diphosphate <=> Orotidine 5'-phosphate. Orotidine 5'-phosphate + Diphosphate <=> Orotate + 5-Phospho-alpha-D-ribose 1-diphosphate (R01870, EC 2.4.2.10). Catalysed by orotate phosphoribosyltransferase: pyrE (TKV_c14380).
6) Orotidine 5'-phosphate <=> UMP. Orotidine 5'-phosphate <=> UMP + CO2 (R00965, EC 4.1.1.23). Catalysed by orotidine-5'-phosphate decarboxylase: pyrF1 (TKV_c14410), pyrF2 (TKV_c24450).

Reaction sequence 47 (genes listed for only part of it):
1) Malonyl-[acyl-carrier protein] <=> Malonyl-[acp] methyl ester. Reaction R09543. No gene is listed for this step.
2) Malonyl-[acp] methyl ester <=> 3-Ketoglutaryl-[acp] methyl ester. Malonyl-[acp] methyl ester + Malonyl-[acyl-carrier protein] <=> 3-Ketoglutaryl-[acp] methyl ester + CO2 + Acyl-carrier protein (R10115, EC 2.3.1.179). Catalysed by 3-oxoacyl-[acyl-carrier-protein] synthase II: fabF.
3) 3-Ketoglutaryl-[acp] methyl ester <=> 3-Hydroxyglutaryl-[acp] methyl ester. 3-Ketoglutaryl-[acp] methyl ester + NADPH + H+ <=> 3-Hydroxyglutaryl-[acp] methyl ester + NADP+ (R10116, EC 1.1.1.100). Catalysed by 3-oxoacyl-[acyl-carrier protein] reductase: fabG1, fabG2.
4) 3-Hydroxyglutaryl-[acp] methyl ester <=> Enoylglutaryl-[acp] methyl ester. 3-Hydroxyglutaryl-[acp] methyl ester <=> Enoylglutaryl-[acp] methyl ester + H2O (R10117, EC 4.2.1.59). Catalysed by 3-hydroxyacyl-[acyl-carrier-protein] dehydratase: fabZ.
5) Enoylglutaryl-[acp] methyl ester <=> Glutaryl-[acp] methyl ester. Reaction R10118. No gene is listed for this step.
6) Glutaryl-[acp] methyl ester <=> 3-Ketopimeloyl-[acp] methyl ester. Glutaryl-[acp] methyl ester + Malonyl-[acyl-carrier protein] <=> 3-Ketopimeloyl-[acp] methyl ester + CO2 + Acyl-carrier protein (R10119, EC 2.3.1.179). Catalysed by 3-oxoacyl-[acyl-carrier-protein] synthase II: fabF.
7) 3-Ketopimeloyl-[acp] methyl ester <=> 3-Hydroxypimeloyl-[acp] methyl ester. 3-Ketopimeloyl-[acp] methyl ester + NADPH + H+ <=> 3-Hydroxypimeloyl-[acp] methyl ester + NADP+ (R10120, EC 1.1.1.100). Catalysed by 3-oxoacyl-[acyl-carrier protein] reductase: fabG1, fabG2.
8) 3-Hydroxypimeloyl-[acp] methyl ester <=> Enoylpimeloyl-[acp] methyl ester. 3-Hydroxypimeloyl-[acp] methyl ester <=> Enoylpimeloyl-[acp] methyl ester + H2O (R10121, EC 4.2.1.59). Catalysed by 3-hydroxyacyl-[acyl-carrier-protein] dehydratase: fabZ.
9) Enoylpimeloyl-[acp] methyl ester <=> Pimeloyl-[acyl-carrier protein] methyl ester. Reaction R10122. No gene is listed for this step.
10) Pimeloyl-[acyl-carrier protein] methyl ester <=> Pimeloyl-[acyl-carrier protein]. Reaction R09725. No gene is listed for this step.

Reaction sequence 48 (genes listed for only part of it):
1) GTP <=> Formamidopyrimidine nucleoside triphosphate. Reaction R00428 (folE), as in step 1 of reaction sequence 35.
2) Formamidopyrimidine nucleoside triphosphate <=> 2,5-Diaminopyrimidine nucleoside triphosphate. Reaction R05046 (folE), as in step 2 of reaction sequence 35.
3) 2,5-Diaminopyrimidine nucleoside triphosphate <=> 2,5-Diamino-6-(5'-triphosphoryl-3',4'-trihydroxy-2'-oxopentyl)-amino-4-oxopyrimidine. Reaction R05048 (folE), as in step 3 of reaction sequence 35.
4) 2,5-Diamino-6-(5'-triphosphoryl-3',4'-trihydroxy-2'-oxopentyl)-amino-4-oxopyrimidine <=> 7,8-Dihydroneopterin 3'-triphosphate. Reaction R04639 (folE), as in step 4 of reaction sequence 35.
5) 7,8-Dihydroneopterin 3'-triphosphate <=> 6-Carboxy-5,6,7,8-tetrahydropterin. 7,8-Dihydroneopterin 3'-triphosphate + H2O <=> 6-Carboxy-5,6,7,8-tetrahydropterin + Acetaldehyde + Triphosphate (R09959, EC 4.1.2.50). Catalysed by 6-pyruvoyltetrahydropterin/6-carboxytetrahydropterin synthase: TKV_c21090.
6) 6-Carboxy-5,6,7,8-tetrahydropterin <=> 7-Carboxy-7-carbaguanine. Reaction R10002. No gene is listed for this step.
7) 7-Carboxy-7-carbaguanine <=> 7-Cyano-7-carbaguanine. Reaction R09978. No gene is listed for this step.
8) 7-Cyano-7-carbaguanine <=> 7-Aminomethyl-7-carbaguanine. 7-Aminomethyl-7-carbaguanine + 2 NADP+ <=> 7-Cyano-7-carbaguanine + 2 NADPH + 2 H+ (R07605, EC 1.7.1.13). Catalysed by 7-cyano-7-deazaguanine reductase: queF (TKV_c09230).

Reaction sequence 49 (genes listed for only part of it):
1) UDP <=> dUDP. Reaction R02018 (TKV_c21000), as in step 7 of reaction sequence 40.
2) dUDP <=> dUTP. Reaction R02331 (ndk), as in step 8 of reaction sequence 40.
3) dUTP <=> dUMP. dUTP + H2O <=> dUMP + Diphosphate (R02100, EC 3.6.1.23). Catalysed by dUTP diphosphatase: dut (TKV_c13010).
4) dUMP <=> dTMP. Reaction R02101 or R06613. No gene is listed for this step.
5) dTMP <=> dTDP. ATP + dTMP <=> ADP + dTDP (R02094, EC 2.7.4.9). Catalysed by dTMP kinase: tmk (TKV_c00960).
6) dTDP <=> dTTP. ATP + dTDP <=> ADP + dTTP (R02093, EC 2.7.4.6). Catalysed by nucleoside-diphosphate kinase: ndk.

Reaction sequence 50 (genes listed for only part of it):
1) L-Valine <=> 3-Methyl-2-oxobutanoic acid. Reaction R01214 (ilvE), as in step 5 of reaction sequence 2.
2) 3-Methyl-2-oxobutanoic acid <=> 2-Dehydropantoate. 5,10-Methylenetetrahydrofolate + 3-Methyl-2-oxobutanoic acid + H2O <=> Tetrahydrofolate + 2-Dehydropantoate (R01226, EC 2.1.2.11). Catalysed by 3-methyl-2-oxobutanoate hydroxymethyltransferase: panB (TKV_c04570).
3) 2-Dehydropantoate <=> (R)-Pantoate. Reaction R02472. No gene is listed for this step.
4) New starting compound: L-Aspartate <=> beta-Alanine. L-Aspartate <=> beta-Alanine + CO2 (R00489, EC 4.1.1.11). Catalysed by aspartate 1-decarboxylase: panD (TKV_c04550).
5) (R)-Pantoate + beta-Alanine <=> Pantothenate. ATP + (R)-Pantoate + beta-Alanine <=> AMP + Diphosphate + Pantothenate (R02473, EC 6.3.2.1). Catalysed by pantoate--beta-alanine ligase: panC (TKV_c04560).

Reaction sequence 51 (genes listed for only part of it):
1) GTP <=> (8S)-3',8-Cyclo-7,8-dihydroguanosine 5'-triphosphate. GTP + S-Adenosyl-L-methionine + Reduced acceptor <=> (8S)-3',8-Cyclo-7,8-dihydroguanosine 5'-triphosphate + 5'-Deoxyadenosine + L-Methionine + Acceptor (R09394, EC 4.1.99.22). Catalysed by GTP 3',8-cyclase: moaA (TKV_c18680).
2) (8S)-3',8-Cyclo-7,8-dihydroguanosine 5'-triphosphate <=> Precursor Z. (8S)-3',8-Cyclo-7,8-dihydroguanosine 5'-triphosphate + H2O <=> Precursor Z + Diphosphate (R11372, EC 4.6.1.17). Catalysed by cyclic pyranopterin monophosphate synthase: moaC (TKV_c18670).
3) Precursor Z <=> Molybdopterin. Reaction R09395. No gene is listed for this step.
4) Molybdopterin <=> Adenylated molybdopterin. ATP + Molybdopterin <=> Diphosphate + Adenylated molybdopterin (R09726, EC 2.7.7.75). Catalysed by molybdopterin adenylyltransferase: mog (TKV_c18710).
5) Adenylated molybdopterin <=> Molybdoenzyme molybdenum cofactor. Adenylated molybdopterin + Molybdate <=> Molybdoenzyme molybdenum cofactor + AMP + H2O (R09735, EC 2.10.1.1). Catalysed by molybdopterin molybdotransferase: TKV_c18690, TKV_c18700.

Reaction sequence 52 (genes listed for only part of it):
1) AMP <=> IMP. Reaction R00181. No gene is listed for this step.
2) IMP <=> Inosine. IMP + H2O <=> Inosine + Orthophosphate (R01126, EC 3.1.3.5). Catalysed by 5'/3'-nucleotidase: surE (TKV_c12610); 2',3'-cyclic-nucleotide 2'-phosphodiesterase / 3'-nucleotidase / 5'-nucleotidase: TKV_c02870.
3) From the substrate of step 1: AMP <=> Adenosine. AMP + H2O <=> Adenosine + Orthophosphate (R00183, EC 3.1.3.5). Catalysed by 5'/3'-nucleotidase: surE; 2',3'-cyclic-nucleotide 2'-phosphodiesterase / 3'-nucleotidase / 5'-nucleotidase: TKV_c02870.
4) Adenosine <=> Inosine. Adenosine + H2O <=> Inosine + Ammonia (R01560, EC 3.5.4.4). Catalysed by purine-nucleoside/S-methyl-5'-thioadenosine phosphorylase / adenosine deaminase: TKV_c01790.
5) Inosine <=> Hypoxanthine. Inosine + Orthophosphate <=> Hypoxanthine + alpha-D-Ribose 1-phosphate (R01863, EC 2.4.2.1). Catalysed by purine-nucleoside phosphorylase: deoD (TKV_c16190); purine-nucleoside/S-methyl-5'-thioadenosine phosphorylase / adenosine deaminase: TKV_c01790.
6) Hypoxanthine <=> Xanthine. Reaction R01768 or R01769. No gene is listed for this step.
7) Xanthine <=> Urate. Reaction R02103 or R02107. No gene is listed for this step.

Reaction sequence 53:
1) Chorismate <=> Prephenate (R01715, EC 5.4.99.5). Catalysed by chorismate mutase: TKV_c23420.
2) Prephenate <=> Phenylpyruvate. Prephenate <=> Phenylpyruvate + H2O + CO2 (R01373, EC 4.2.1.51). Catalysed by prephenate dehydratase: pheA (TKV_c10850).
3) Phenylpyruvate <=> L-Phenylalanine. L-Phenylalanine + 2-Oxoglutarate <=> Phenylpyruvate + L-Glutamate (R00694, EC 2.6.1.1, 2.6.1.9). Catalysed by aspartate aminotransferase: TKV_c12840; histidinol-phosphate aminotransferase: hisC.

Reaction sequence 54:
1) Chorismate <=> Prephenate. Reaction R01715 (TKV_c23420), as in step 1 of reaction sequence 53.
2) Prephenate <=> 3-(4-Hydroxyphenyl)pyruvate. Prephenate + NAD+ <=> 3-(4-Hydroxyphenyl)pyruvate + CO2 + NADH + H+ (R01728, EC 1.3.1.12). Catalysed by prephenate dehydrogenase: tyrA (TKV_c10870).
3) 3-(4-Hydroxyphenyl)pyruvate <=> L-Tyrosine. L-Tyrosine + 2-Oxoglutarate <=> 3-(4-Hydroxyphenyl)pyruvate + L-Glutamate (R00734, EC 2.6.1.1, 2.6.1.9). Catalysed by aspartate aminotransferase: TKV_c12840; histidinol-phosphate aminotransferase: hisC.

Reaction sequence 55:
1) Dimethylallyl diphosphate + Isopentenyl diphosphate <=> Geranyl diphosphate. Dimethylallyl diphosphate + Isopentenyl diphosphate <=> Diphosphate + Geranyl diphosphate (R01658, EC 2.5.1.1). Catalysed by geranylgeranyl diphosphate synthase, type II: TKV_c12120.
2) Geranyl diphosphate + Isopentenyl diphosphate <=> trans,trans-Farnesyl diphosphate. Geranyl diphosphate + Isopentenyl diphosphate <=> Diphosphate + trans,trans-Farnesyl diphosphate (R02003, EC 2.5.1.10). Catalysed by geranylgeranyl diphosphate synthase, type II: TKV_c12120.
3) trans,trans-Farnesyl diphosphate + Isopentenyl diphosphate <=> Geranylgeranyl diphosphate. trans,trans-Farnesyl diphosphate + Isopentenyl diphosphate <=> Diphosphate + Geranylgeranyl diphosphate (R02061, EC 2.5.1.29). Catalysed by geranylgeranyl diphosphate synthase, type II: TKV_c12120.

Reaction sequence 56 (genes listed for only part of it):
1) Pyruvate <=> (R)-2-Methylmalate. Reaction R07399. No gene is listed for this step.
2) (R)-2-Methylmalate <=> 2-Methylmaleate. (R)-2-Methylmalate <=> 2-Methylmaleate + H2O (R03896, EC 4.2.1.35). Catalysed by 3-isopropylmalate/(R)-2-methylmalate dehydratase large subunit: leuC; 3-isopropylmalate/(R)-2-methylmalate dehydratase small subunit: leuD.
3) 2-Methylmaleate <=> D-erythro-3-Methylmalate. 2-Methylmaleate + H2O <=> D-erythro-3-Methylmalate (R03898, EC 4.2.1.35). Catalysed by 3-isopropylmalate/(R)-2-methylmalate dehydratase large subunit: leuC; 3-isopropylmalate/(R)-2-methylmalate dehydratase small subunit: leuD.
4) D-erythro-3-Methylmalate <=> 2-Oxobutanoate. 2-Oxobutanoate + CO2 + NADH + H+ <=> D-erythro-3-Methylmalate + NAD+ (R00994, EC 1.1.1.85). Catalysed by 3-isopropylmalate dehydrogenase: leuB.

Reaction sequence 57 (genes listed for only part of it):
1) Acetyl-CoA <=> Malonyl-CoA. Reaction R00742. No gene is listed for this step.
2) Malonyl-CoA <=> Malonyl-[acyl-carrier protein]. Malonyl-CoA + Acyl-carrier protein <=> CoA + Malonyl-[acyl-carrier protein] (R01626, EC 2.3.1.39). Catalysed by [acyl-carrier-protein] S-malonyltransferase: fabD (TKV_c13890).
3) From the substrate of step 1: Acetyl-CoA <=> Acetyl-[acyl-carrier protein]. Reaction R01624. No gene is listed for this step.
4) Acetyl-[acyl-carrier protein] + Malonyl-[acyl-carrier protein] <=> Acetoacetyl-[acp]. Reaction R04355 (fabF), as in step 1 of reaction sequence 1.
- Alternative to steps 3-4: Acetyl-CoA + Malonyl-[acyl-carrier protein] <=> Acetoacetyl-[acp]. Acetyl-CoA + Malonyl-[acyl-carrier protein] <=> Acetoacetyl-[acp] + CoA + CO2 (R10707, EC 2.3.1.180). Catalysed by 3-oxoacyl-[acyl-carrier-protein] synthase III: fabH (TKV_c13910).

Reaction sequence 58 (genes listed for only part of it):
1) L-Methionine <=> S-Adenosyl-L-methionine. Orthophosphate + Diphosphate + S-Adenosyl-L-methionine <=> ATP + L-Methionine + H2O (R00177, EC 2.5.1.6). Catalysed by S-adenosylmethionine synthetase: metK (TKV_c04750).
2) S-Adenosyl-L-methionine <=> S-Adenosyl-L-homocysteine. Reaction R10404. No gene is listed for this step.
3) S-Adenosyl-L-homocysteine <=> S-Ribosyl-L-homocysteine. S-Adenosyl-L-homocysteine + H2O <=> S-Ribosyl-L-homocysteine + Adenine (R00194, EC 3.2.2.9). Catalysed by adenosylhomocysteine nucleosidase: mtnN (TKV_c14920).
4) S-Ribosyl-L-homocysteine <=> L-Homocysteine. S-Ribosyl-L-homocysteine <=> (S)-4,5-Dihydroxypentane-2,3-dione + L-Homocysteine (R01291, EC 4.4.1.21). Catalysed by S-ribosylhomocysteine lyase: luxS (TKV_c05790).
5) L-Homocysteine <=> L-Cystathionine. Reaction R10305. No gene is listed for this step.
6) L-Cystathionine <=> L-Cysteine. Reaction R01001. No gene is listed for this step.

Reaction sequence 59:
1) UDP-N-acetyl-alpha-D-glucosamine <=> UDP-N-acetyl-2-amino-2-deoxy-D-glucuronate. UDP-N-acetyl-alpha-D-glucosamine + 2 NAD+ + H2O <=> UDP-N-acetyl-2-amino-2-deoxy-D-glucuronate + 2 NADH + 2 H+ (R00421, EC 1.1.1.136). Catalysed by UDP-N-acetyl-D-glucosamine dehydrogenase: wbpA (TKV_c06630).
2) UDP-N-acetyl-2-amino-2-deoxy-D-glucuronate <=> UDP-2-acetamido-2-deoxy-alpha-D-ribo-hex-3-uluronate. UDP-N-acetyl-2-amino-2-deoxy-D-glucuronate + NAD+ <=> UDP-2-acetamido-2-deoxy-alpha-D-ribo-hex-3-uluronate + NADH + H+ (R10140, EC 1.1.1.335). Catalysed by UDP-N-acetyl-2-amino-2-deoxyglucuronate dehydrogenase: mviM (TKV_c06640).

The pathway described above: Metabolic pathways - Thermoanaerobacter kivui
KEGG pathway tki01100
